One subsystem of bin_066 (David-Lee86/min-com-choc), a genome-scale metabolic model of an organism or community that the file does not name: 8 reactions and 14 genes.

1. Phosphoenolpyruvate:UDP-N-acetyl-D-glucosamine
   UDP-N-acetyl-α-D-glucosamine + phosphoenolpyruvate => UDP-N-acetyl-α-D-glucosamine-enolpyruvate + phosphate  (cytosol)
   Genes: (bin_066_contig24_74043_74492_-) or (bin_066_contig24_73609_74061_-) or (bin_066_contig19_32780_34060_-)

2. UDP-N-acetylmuramate:NADP+ oxidoreductase
   H+ + NADPH + UDP-N-acetyl-α-D-glucosamine-enolpyruvate => NADP+ + UDP-N-acetyl-α-D-muramate  (cytosol)
   Genes: bin_066_contig3_51724_52518_+

3. UDP-N-acetylmuramate:L-alanine ligase (ADP-forming)
   L-alanine + UDP-N-acetyl-α-D-muramate + ATP => H+ + UDP-N-acetyl-α-D-muramoyl-L-alanine + phosphate + ADP  (cytosol)
   Genes: (bin_066_contig34_3897_4673_+) or (bin_066_contig34_3340_3753_+)

4. UDP-N-acetylmuramoyl-L-alanine:D-glutamate ligase(ADP-forming)
   UDP-N-acetyl-α-D-muramoyl-L-alanine + D-glutamate + ATP => UDP-N-acetyl-α-D-muramoyl-L-alanyl-D-glutamate + phosphate + ADP + H+  (cytosol)
   Genes: bin_066_contig14_26622_27995_-

5. UDP-N-acetylmuramoyl-L-alanyl-D-glutamate:meso-2,6-
   UDP-N-acetyl-α-D-muramoyl-L-alanyl-D-glutamate + meso-diaminopimelate + ATP => H+ + UDP-N-acetyl-α-D-muramoyl-L-alanyl-γ-D-glutamyl-meso-2,6-diaminopimelate + phosphate + ADP  (cytosol)
   Genes: (bin_066_contig24_91152_92456_+) or (bin_066_contig20_150109_151587_+)

6. UDP-N-acetylmuramoyl-L-alanyl-D-glutamyl-meso-2,6-diaminopimelate ligase
   UDP-N-acetyl-α-D-muramoyl-L-alanyl-γ-D-glutamyl-meso-2,6-diaminopimelate + D-alanyl-D-alanine + ATP => H+ + UDP-N-acetyl-α-D-muramoyl-L-alanyl-γ-D-glutamyl-meso-2,6-diaminopimeloyl-D-alanyl-D-alanine + phosphate + ADP  (cytosol)
   Genes: bin_066_contig19_25400_26776_-

7. D-AlanineD-Alanine ligase (ADP-forming)
   2 D-alanine + ATP => H+ + D-alanyl-D-alanine + phosphate + ADP  (cytosol)
   Genes: (bin_066_contig24_60109_60576_-) or (bin_066_contig24_59435_60085_-)

8. L-Glutamate racemase
   L-glutamate => D-glutamate  (cytosol)
   Genes: (bin_066_contig31_95944_96726_-) or (bin_066_contig24_2414_2605_-)

Genes: bin_066_contig19_25400_26776_-, bin_066_contig24_74043_74492_-, bin_066_contig24_73609_74061_-, bin_066_contig19_32780_34060_-, bin_066_contig24_60109_60576_-, bin_066_contig24_59435_60085_-, bin_066_contig31_95944_96726_-, bin_066_contig24_2414_2605_-, bin_066_contig24_91152_92456_+, bin_066_contig20_150109_151587_+, bin_066_contig34_3897_4673_+, bin_066_contig34_3340_3753_+, bin_066_contig3_51724_52518_+, bin_066_contig14_26622_27995_-

Subsystem: UDP-N-acetylmuramoyl-pentapeptide biosynthesis I (meso-diaminopimelate containing)